Metabolic pathways - Agromyces soli (part 2 of 7)
KEGG pathway asoi01100
Organism: Agromyces soli (Prokaryotes > Bacteria > Actinomycetota > Agromyces)
The steps and any description are KEGG's general ones. This genome's genes are matched to them by orthology.

[Shikimate pathway, phosphoenolpyruvate + erythrose-4P => chorismate (module M00022, complete in this genome)]
(3) 3-Dehydroquinate <=> 3-Dehydroshikimate. 3-Dehydroquinate <=> 3-Dehydroshikimate + H2O (R03084, EC 4.2.1.10). Catalysed by 3-dehydroquinate dehydratase II: aroQ (MTP13_13505).
(4) 3-Dehydroshikimate <=> Shikimate. Reaction R02413. No gene is listed for this step.
(5) Shikimate <=> Shikimate 3-phosphate. ATP + Shikimate <=> ADP + Shikimate 3-phosphate (R02412, EC 2.7.1.71). Catalysed by shikimate kinase: MTP13_13495.
(6) Shikimate 3-phosphate <=> 5-O-(1-Carboxyvinyl)-3-phosphoshikimate. Phosphoenolpyruvate + Shikimate 3-phosphate <=> Orthophosphate + 5-O-(1-Carboxyvinyl)-3-phosphoshikimate (R03460, EC 2.5.1.19). Catalysed by 3-phosphoshikimate 1-carboxyvinyltransferase: aroA (MTP13_16950).
(7) 5-O-(1-Carboxyvinyl)-3-phosphoshikimate <=> Chorismate. 5-O-(1-Carboxyvinyl)-3-phosphoshikimate <=> Chorismate + Orthophosphate (R01714, EC 4.2.3.5). Catalysed by chorismate synthase: aroC (MTP13_13490).

[Ornithine biosynthesis, glutamate => ornithine (module M00028, complete in this genome)]
(1) L-Glutamate <=> N-Acetyl-L-glutamate. Acetyl-CoA + L-Glutamate <=> CoA + N-Acetyl-L-glutamate (R00259, EC 2.3.1.1). Catalysed by amino-acid N-acetyltransferase: MTP13_08740; glutamate N-acetyltransferase / amino-acid N-acetyltransferase: argJ (MTP13_15720).
(2) N-Acetyl-L-glutamate <=> N-Acetyl-L-glutamate 5-phosphate. ATP + N-Acetyl-L-glutamate <=> ADP + N-Acetyl-L-glutamate 5-phosphate (R02649, EC 2.7.2.8). Catalysed by acetylglutamate kinase: argB (MTP13_15715).
(3) N-Acetyl-L-glutamate 5-phosphate <=> N-Acetyl-L-glutamate 5-semialdehyde. N-Acetyl-L-glutamate 5-semialdehyde + Orthophosphate + NADP+ <=> N-Acetyl-L-glutamate 5-phosphate + NADPH + H+ (R03443, EC 1.2.1.38). Catalysed by N-acetyl-gamma-glutamyl-phosphate reductase: argC (MTP13_15725).
(4) N-Acetyl-L-glutamate 5-semialdehyde <=> N-Acetylornithine. N-Acetylornithine + 2-Oxoglutarate <=> N-Acetyl-L-glutamate 5-semialdehyde + L-Glutamate (R02283, EC 2.6.1.11). Catalysed by acetylornithine/N-succinyldiaminopimelate aminotransferase: MTP13_15710.
(5) N-Acetylornithine <=> L-Ornithine. N-Acetylornithine + H2O <=> Acetate + L-Ornithine (R00669, EC 3.5.1.16). Catalysed by acetylornithine deacetylase: MTP13_02950. Alternatively: N-Acetylornithine + L-Glutamate <=> L-Ornithine + N-Acetyl-L-glutamate (R02282, EC 2.3.1.35). Catalysed by glutamate N-acetyltransferase / amino-acid N-acetyltransferase: argJ.

[Glyoxylate cycle (module M00012, complete in this genome)]
(1) Acetyl-CoA + Oxaloacetate <=> Citrate. Reaction R00351 (MTP13_03670, MTP13_11430), as in step 1 of module M00009.
(2) Citrate <=> cis-Aconitate. Reaction R01325 (MTP13_13270), as in step 2 of module M00009.
(3) cis-Aconitate <=> Isocitrate. Reaction R01900 (MTP13_13270), as in step 2 of module M00009.
(4) Isocitrate <=> Glyoxylate. Isocitrate <=> Succinate + Glyoxylate (R00479, EC 4.1.3.1). Catalysed by isocitrate/methylisocitrate lyase: aceA (MTP13_01455).
(5) Acetyl-CoA + Glyoxylate <=> (S)-Malate. (S)-Malate + CoA <=> Acetyl-CoA + H2O + Glyoxylate (R00472, EC 2.3.3.9). Catalysed by malate synthase: aceB (MTP13_00170), aceB (MTP13_01450).
(6) (S)-Malate <=> Oxaloacetate. Reaction R00342 (MTP13_08495), as in step 10 of module M00009.

[Pyrimidine deoxyribonucleotide biosynthesis, UDP => dTTP (module M00938, complete in this genome)]
(1) UDP <=> dUDP. Reaction R02018 (nrdE, nrdF), as in step 7 of module M00053.
(2) dUDP <=> dUTP. Reaction R02331 (ndk), as in step 8 of module M00053.
(3) dUTP <=> dUMP. dUTP + H2O <=> dUMP + Diphosphate (R02100, EC 3.6.1.23). Catalysed by dUTP diphosphatase: dut (MTP13_13255).
(4) dUMP <=> dTMP. dUMP + 5,10-Methylenetetrahydrofolate <=> Dihydrofolate + dTMP (R02101, EC 2.1.1.45). Catalysed by thymidylate synthase: MTP13_15960.
(5) dTMP <=> dTDP. ATP + dTMP <=> ADP + dTDP (R02094, EC 2.7.4.9). Catalysed by dTMP kinase: tmk (MTP13_10740).
(6) dTDP <=> dTTP. ATP + dTDP <=> ADP + dTTP (R02093, EC 2.7.4.6). Catalysed by nucleoside-diphosphate kinase: ndk.

[Adenine ribonucleotide degradation, AMP => Urate (module M00958, complete in this genome)]
(1) AMP <=> IMP. Reaction R00181. No gene is listed for this step.
(2) IMP <=> Inosine. IMP + H2O <=> Inosine + Orthophosphate (R01126, EC 3.1.3.5). Catalysed by 5'-nucleotidase: MTP13_06435.
(3) From the substrate of step 1: AMP <=> Adenosine. AMP + H2O <=> Adenosine + Orthophosphate (R00183, EC 3.1.3.5). Catalysed by 5'-nucleotidase: MTP13_06435.
(4) Adenosine <=> Inosine. Adenosine + H2O <=> Inosine + Ammonia (R01560, EC 3.5.4.4). Catalysed by adenosine deaminase: add (MTP13_01300), MTP13_17505.
(5) Inosine <=> Hypoxanthine. Inosine + Orthophosphate <=> Hypoxanthine + alpha-D-Ribose 1-phosphate (R01863, EC 2.4.2.1). Catalysed by purine-nucleoside phosphorylase: MTP13_17485.
(6) Hypoxanthine <=> Xanthine. Hypoxanthine + NAD+ + H2O <=> Xanthine + NADH + H+ (R01768, EC 1.17.1.4). Catalysed by xanthine dehydrogenase small subunit: MTP13_00180; xanthine dehydrogenase large subunit: xdhB (MTP13_00185).
(7) Xanthine <=> Urate. Xanthine + NAD+ + H2O <=> Urate + NADH + H+ (R02103, EC 1.17.1.4). Catalysed by xanthine dehydrogenase small subunit: MTP13_00180; xanthine dehydrogenase large subunit: xdhB.

[Methylcitrate cycle (module M00982, complete in this genome)]
(1) Oxaloacetate + Propanoyl-CoA <=> 2-Methylcitrate. Reaction R00931. No gene is listed for this step.
(2) 2-Methylcitrate <=> 2-Methyl-trans-aconitate. Reaction R11263. No gene is listed for this step.
(3) 2-Methyl-trans-aconitate <=> (Z)-But-2-ene-1,2,3-tricarboxylate. Reaction R11264. No gene is listed for this step.
* Alternative to steps 2-3: 2-Methylcitrate <=> (Z)-But-2-ene-1,2,3-tricarboxylate. 2-Methylcitrate <=> (Z)-But-2-ene-1,2,3-tricarboxylate + H2O (R04424, EC 4.2.1.79). Catalysed by 2-methylcitrate dehydratase: MTP13_03680.
(4) (Z)-But-2-ene-1,2,3-tricarboxylate <=> (2S,3R)-3-Hydroxybutane-1,2,3-tricarboxylate. Reaction R04425. No gene is listed for this step.
(5) (2S,3R)-3-Hydroxybutane-1,2,3-tricarboxylate <=> Succinate. (2S,3R)-3-Hydroxybutane-1,2,3-tricarboxylate <=> Pyruvate + Succinate (R00409, EC 4.1.3.30). Catalysed by isocitrate/methylisocitrate lyase: aceA; methylisocitrate lyase: prpB (MTP13_03675).
(6) Succinate <=> Fumarate. Reaction R02164 (MTP13_11625, sdhA, MTP13_17565, sdhC, MTP13_17555), as in step 8 of module M00009.
(7) Fumarate <=> (S)-Malate. Reaction R01082 (MTP13_11115), as in step 9 of module M00009.
(8) (S)-Malate <=> Oxaloacetate. Reaction R00342 (MTP13_08495), as in step 10 of module M00009. Alternatively: Reaction R00361 (MTP13_10585), as in step 10 of module M00009.

[Guanine ribonucleotide biosynthesis, IMP => GDP,GTP (module M00050, complete in this genome)]
(1) IMP <=> Xanthosine 5'-phosphate. IMP + NAD+ + H2O <=> Xanthosine 5'-phosphate + NADH + H+ (R01130, EC 1.1.1.205). Catalysed by IMP dehydrogenase: guaB (MTP13_09560), MTP13_09575.
(2) Xanthosine 5'-phosphate <=> GMP. ATP + Xanthosine 5'-phosphate + Ammonia <=> AMP + Diphosphate + GMP (R01230, EC 6.3.5.2). Catalysed by GMP synthase (glutamine-hydrolysing): MTP13_09045, guaA (MTP13_09595). Alternatively: ATP + Xanthosine 5'-phosphate + L-Glutamine + H2O <=> AMP + Diphosphate + GMP + L-Glutamate (R01231, EC 6.3.5.2). Catalysed by GMP synthase (glutamine-hydrolysing): MTP13_09045, guaA.
(3) GMP <=> GDP. ATP + GMP <=> ADP + GDP (R00332, EC 2.7.4.8). Catalysed by guanylate kinase: gmk (MTP13_13565).
(4) GDP <=> GTP. ATP + GDP <=> ADP + GTP (R00330, EC 2.7.4.6). Catalysed by nucleoside-diphosphate kinase: ndk.

[Pyrimidine ribonucleotide biosynthesis, UMP => UDP/UTP,CDP/CTP (module M00052, complete in this genome)]
(1) UMP <=> UDP. ATP + UMP <=> ADP + UDP (R00158, EC 2.7.4.22). Catalysed by uridylate kinase: pyrH (MTP13_12880).
(2) UDP <=> UTP. ATP + UDP <=> ADP + UTP (R00156, EC 2.7.4.6). Catalysed by nucleoside-diphosphate kinase: ndk.
(3) UTP <=> CTP. ATP + UTP + Ammonia <=> ADP + Orthophosphate + CTP (R00571, EC 6.3.4.2). Catalysed by CTP synthase: MTP13_15625. Alternatively: ATP + UTP + L-Glutamine + H2O <=> ADP + Orthophosphate + CTP + L-Glutamate (R00573, EC 6.3.4.2). Catalysed by CTP synthase: MTP13_15625.
(4) CTP <=> CDP. ATP + CDP <=> ADP + CTP (R00570, EC 2.7.4.6). Catalysed by nucleoside-diphosphate kinase: ndk.

[NAD biosynthesis, aspartate => quinolinate => NAD (module M00115, complete in this genome)]
(1) L-Aspartate <=> Iminoaspartate. L-Aspartate + Oxygen <=> Iminoaspartate + Hydrogen peroxide (R00481, EC 1.4.3.16). Catalysed by L-aspartate oxidase: nadB (MTP13_11335).
(2) Iminoaspartate <=> Quinolinate. Quinolinate + 2 H2O + Orthophosphate <=> Iminoaspartate + Glycerone phosphate (R04292, EC 2.5.1.72). Catalysed by quinolinate synthase: nadA (MTP13_11340).
(3) Quinolinate <=> Nicotinate D-ribonucleotide. Nicotinate D-ribonucleotide + Diphosphate + CO2 <=> Quinolinate + 5-Phospho-alpha-D-ribose 1-diphosphate (R03348, EC 2.4.2.19). Catalysed by nicotinate-nucleotide pyrophosphorylase (carboxylating): nadC (MTP13_11330).
(4) Nicotinate D-ribonucleotide <=> Deamino-NAD+. ATP + Nicotinate D-ribonucleotide <=> Diphosphate + Deamino-NAD+ (R03005, EC 2.7.7.18). Catalysed by nicotinate-nucleotide adenylyltransferase: nadD (MTP13_13950).
(5) Deamino-NAD+ <=> NAD+. ATP + Deamino-NAD+ + Ammonia <=> AMP + Diphosphate + NAD+ (R00189, EC 6.3.1.5). Catalysed by NAD+ synthase: nadE (MTP13_13065).

[Coenzyme A biosynthesis, pantothenate => CoA (module M00120, complete in this genome)]
(1) Pantothenate <=> D-4'-Phosphopantothenate. ATP + Pantothenate <=> ADP + D-4'-Phosphopantothenate (R03018, EC 2.7.1.33). Catalysed by type I pantothenate kinase: coaA (MTP13_09465).
(2) D-4'-Phosphopantothenate <=> (R)-4'-Phosphopantothenoyl-L-cysteine. CTP + D-4'-Phosphopantothenate + L-Cysteine <=> CMP + Diphosphate + (R)-4'-Phosphopantothenoyl-L-cysteine (R04231, EC 6.3.2.5). Catalysed by phosphopantothenoylcysteine decarboxylase / phosphopantothenate---cysteine ligase: coaBC (MTP13_13575).
(3) (R)-4'-Phosphopantothenoyl-L-cysteine <=> Pantetheine 4'-phosphate. (R)-4'-Phosphopantothenoyl-L-cysteine <=> Pantetheine 4'-phosphate + CO2 (R03269, EC 4.1.1.36). Catalysed by phosphopantothenoylcysteine decarboxylase / phosphopantothenate---cysteine ligase: coaBC.
(4) Pantetheine 4'-phosphate <=> Dephospho-CoA. ATP + Pantetheine 4'-phosphate <=> Diphosphate + Dephospho-CoA (R03035, EC 2.7.7.3). Catalysed by pantetheine-phosphate adenylyltransferase: coaD (MTP13_12670).
(5) Dephospho-CoA <=> CoA. ATP + Dephospho-CoA <=> ADP + CoA (R00130, EC 2.7.1.24). Catalysed by dephospho-CoA kinase: coaE (MTP13_13715).

[GABA (gamma-Aminobutyrate) shunt (module M00027, complete in this genome)]
(1) L-Glutamate <=> 4-Aminobutanoate. L-Glutamate <=> 4-Aminobutanoate + CO2 (R00261, EC 4.1.1.15). Catalysed by glutamate decarboxylase: MTP13_04995.
(2) 4-Aminobutanoate <=> Succinate semialdehyde. 4-Aminobutanoate + 2-Oxoglutarate <=> Succinate semialdehyde + L-Glutamate (R01648, EC 2.6.1.19). Catalysed by 4-aminobutyrate aminotransferase: MTP13_02955; 4-aminobutyrate aminotransferase / (S)-3-amino-2-methylpropionate transaminase / 5-aminovalerate transaminase: gabT (MTP13_01860), gabT (MTP13_16515).
(3) Succinate semialdehyde <=> Succinate. Succinate semialdehyde + NAD+ + H2O <=> Succinate + NADH + H+ (R00713, EC 1.2.1.16). Catalysed by succinate-semialdehyde dehydrogenase / glutarate-semialdehyde dehydrogenase: MTP13_01530, MTP13_01645, MTP13_01850, MTP13_05515, MTP13_06905, MTP13_11470. Alternatively: Succinate semialdehyde + NADP+ + H2O <=> Succinate + NADPH + H+ (R00714, EC 1.2.1.16, 1.2.1.79). Catalysed by succinate-semialdehyde dehydrogenase / glutarate-semialdehyde dehydrogenase: MTP13_01530, MTP13_01645, MTP13_01850, MTP13_05515, MTP13_06905, MTP13_11470.

[Adenine ribonucleotide biosynthesis, IMP => ADP,ATP (module M00049, complete in this genome)]
(1) IMP <=> N6-(1,2-Dicarboxyethyl)-AMP. GTP + IMP + L-Aspartate <=> GDP + Orthophosphate + N6-(1,2-Dicarboxyethyl)-AMP (R01135, EC 6.3.4.4). Catalysed by adenylosuccinate synthase: MTP13_06495.
(2) N6-(1,2-Dicarboxyethyl)-AMP <=> AMP. N6-(1,2-Dicarboxyethyl)-AMP <=> Fumarate + AMP (R01083, EC 4.3.2.2). Catalysed by adenylosuccinate lyase: purB.
(3) AMP <=> ADP. ATP + AMP <=> 2 ADP (R00127, EC 2.7.4.3). Catalysed by adenylate kinase: MTP13_09400.
(4) ADP <=> ATP. ATP + NDP <=> ADP + Nucleoside triphosphate (R00331, EC 2.7.4.6). Catalysed by nucleoside-diphosphate kinase: ndk.

[Histidine degradation, histidine => N-formiminoglutamate => glutamate (module M00045, complete in this genome)]
(1) L-Histidine <=> Urocanate. L-Histidine <=> Urocanate + Ammonia (R01168, EC 4.3.1.3). Catalysed by histidine ammonia-lyase: hutH (MTP13_07415).
(2) Urocanate <=> 4-Imidazolone-5-propanoate. 4-Imidazolone-5-propanoate <=> Urocanate + H2O (R02914, EC 4.2.1.49). Catalysed by urocanate hydratase: MTP13_07380.
(3) 4-Imidazolone-5-propanoate <=> N-Formimino-L-glutamate. 4-Imidazolone-5-propanoate + H2O <=> N-Formimino-L-glutamate (R02288, EC 3.5.2.7). Catalysed by imidazolonepropionase: hutI (MTP13_07375).
(4) N-Formimino-L-glutamate <=> N-Formyl-L-glutamate. Reaction R02286. No gene is listed for this step.
(5) N-Formyl-L-glutamate <=> L-Glutamate. Reaction R00525. No gene is listed for this step.
* Alternative to steps 4-5: N-Formimino-L-glutamate <=> L-Glutamate. N-Formimino-L-glutamate + H2O <=> L-Glutamate + Formamide (R02285, EC 3.5.3.8). Catalysed by formiminoglutamase: MTP13_07365.

[UDP-Glc biosynthesis, Glc => UDP-Glc (module M00549, complete in this genome)]
(1) alpha-D-Glucose <=> alpha-D-Glucose 6-phosphate. Reaction R01786 (MTP13_00570, MTP13_08995, MTP13_09800, MTP13_09855, MTP13_12135, MTP13_15285), as in step 1 of module M00001. Alternatively: Reaction R02189 (MTP13_14590), as in step 1 of module M00001.
(2) alpha-D-Glucose 6-phosphate <=> D-Glucose 1-phosphate. D-Glucose 1-phosphate <=> alpha-D-Glucose 6-phosphate (R00959, EC 5.4.2.2). Catalysed by phosphoglucomutase: pgm (MTP13_03250).
(3) D-Glucose 1-phosphate <=> UDP-glucose. UTP + D-Glucose 1-phosphate <=> Diphosphate + UDP-glucose (R00289, EC 2.7.7.9). Catalysed by UTP--glucose-1-phosphate uridylyltransferase: galU (MTP13_10300).

[Glycine cleavage system (module M00621, complete in this genome)]
(1) Glycine + Lipoylprotein <=> [Protein]-S8-aminomethyldihydrolipoyllysine + CO2 (R03425, EC 1.4.4.2). Catalysed by glycine cleavage system P protein (glycine dehydrogenase): gcvP (MTP13_11360); glycine cleavage system P protein (glycine dehydrogenase) subunit 1: gcvPA (MTP13_10495); glycine cleavage system P protein (glycine dehydrogenase) subunit 2: gcvPB (MTP13_10500).
(2) [Protein]-S8-aminomethyldihydrolipoyllysine + Tetrahydrofolate <=> Dihydrolipoylprotein + 5,10-Methylenetetrahydrofolate + Ammonia (R04125, EC 2.1.2.10). Catalysed by glycine cleavage system T protein (aminomethyltransferase): gcvT (MTP13_11350).
(3) Dihydrolipoylprotein <=> Lipoylprotein. Dihydrolipoylprotein + NAD+ <=> Lipoylprotein + NADH + H+ (R03815, EC 1.8.1.4). Catalysed by dihydrolipoyl dehydrogenase: lpdA.
(4) From the substrate of step 2: Glycine + Tetrahydrofolate <=> Ammonia + 5,10-Methylenetetrahydrofolate. Glycine + Tetrahydrofolate + NAD+ <=> 5,10-Methylenetetrahydrofolate + Ammonia + CO2 + NADH + H+ (R01221, EC 1.4.1.27). Catalysed by glycine cleavage system P protein (glycine dehydrogenase): gcvP; glycine cleavage system P protein (glycine dehydrogenase) subunit 1: gcvPA; glycine cleavage system P protein (glycine dehydrogenase) subunit 2: gcvPB; dihydrolipoyl dehydrogenase: lpdA; glycine cleavage system T protein (aminomethyltransferase): gcvT; glycine cleavage system H protein: gcvH (MTP13_11355).

[Galactose degradation, Leloir pathway, galactose => alpha-D-glucose-1P (module M00632, complete in this genome)]
(1) D-Galactose <=> alpha-D-Galactose (R10619, EC 5.1.3.3). Catalysed by aldose 1-epimerase: MTP13_09950.
(2) alpha-D-Galactose <=> alpha-D-Galactose 1-phosphate. ATP + alpha-D-Galactose <=> ADP + alpha-D-Galactose 1-phosphate (R01092, EC 2.7.1.6). Catalysed by galactokinase: galK (MTP13_09935).
(3) alpha-D-Galactose 1-phosphate + UDP-glucose <=> UDP-alpha-D-galactose + D-Glucose 1-phosphate. UDP-glucose + alpha-D-Galactose 1-phosphate <=> D-Glucose 1-phosphate + UDP-alpha-D-galactose (R00955, EC 2.7.7.12). Catalysed by UDPglucose--hexose-1-phosphate uridylyltransferase: galT (MTP13_09940).
(4) UDP-alpha-D-galactose <=> UDP-glucose. UDP-glucose <=> UDP-alpha-D-galactose (R00291, EC 5.1.3.2). Catalysed by UDP-glucose 4-epimerase: galE (MTP13_17110).

[Leucine biosynthesis, 2-oxoisovalerate => 2-oxoisocaproate (module M00432, complete in this genome)]
(1) 3-Methyl-2-oxobutanoic acid + Acetyl-CoA <=> alpha-Isopropylmalate. alpha-Isopropylmalate + CoA <=> Acetyl-CoA + 3-Methyl-2-oxobutanoic acid + H2O (R01213, EC 2.3.3.13). Catalysed by 2-isopropylmalate synthase: leuA (MTP13_14940), MTP13_15410.
(2) alpha-Isopropylmalate => (2R,3S)-3-Isopropylmalate. alpha-Isopropylmalate <=> 2-Isopropylmaleate + H2O (R03968, EC 4.2.1.33). Catalysed by 3-isopropylmalate/(R)-2-methylmalate dehydratase large subunit: leuC (MTP13_12615); 3-isopropylmalate/(R)-2-methylmalate dehydratase small subunit: leuD (MTP13_12620). Then: (2R,3S)-3-Isopropylmalate <=> 2-Isopropylmaleate + H2O (R04001, EC 4.2.1.33). Catalysed by 3-isopropylmalate/(R)-2-methylmalate dehydratase large subunit: leuC; 3-isopropylmalate/(R)-2-methylmalate dehydratase small subunit: leuD.
(3) (2R,3S)-3-Isopropylmalate <=> 4-Methyl-2-oxopentanoate. (2R,3S)-3-Isopropylmalate + NAD+ <=> (2S)-2-Isopropyl-3-oxosuccinate + NADH + H+ (R04426, EC 1.1.1.85). Catalysed by 3-isopropylmalate dehydrogenase: MTP13_12220. Then: 4-Methyl-2-oxopentanoate + CO2 <=> (2S)-2-Isopropyl-3-oxosuccinate (R01652). Non-enzymatic.

[Lipoic acid biosynthesis, plants and bacteria, octanoyl-ACP => dihydrolipoyl-E2/H (module M00881, complete in this genome)]
(1) Octanoyl-[acp] <=> [Lipoyl-carrier protein E2]-N6-octanoyl-L-lysine. Octanoyl-[acp] + Lipoyl-carrier protein E2 <=> [Lipoyl-carrier protein E2]-N6-octanoyl-L-lysine + Acyl-carrier protein (R12427, EC 2.3.1.181). Catalysed by lipoyl(octanoyl) transferase: lipB (MTP13_14530).
(2) [Lipoyl-carrier protein E2]-N6-octanoyl-L-lysine <=> Enzyme N6-(dihydrolipoyl)lysine. [Lipoyl-carrier protein E2]-N6-octanoyl-L-lysine + [Fe-S] cluster scaffold protein carrying a [4Fe-4S]2+ cluster + 2 S-Adenosyl-L-methionine + 2 Reduced [2Fe-2S] ferredoxin + 8 H+ <=> Enzyme N6-(dihydrolipoyl)lysine + [Fe-S] cluster scaffold protein + 2 Hydrogen sulfide + 4 Fe2+ + 2 L-Methionine + 2 5'-Deoxyadenosine + 2 Oxidized [2Fe-2S] ferredoxin (R12423, EC 2.8.1.8). Catalysed by lipoyl synthase: lipA (MTP13_14535).
(3) From the substrate of step 1: Octanoyl-[acp] <=> [Glycine cleavage system H]-N6-octanoyl-L-lysine. Octanoyl-[acp] + Glycine cleavage system H <=> [Glycine cleavage system H]-N6-octanoyl-L-lysine + Acyl-carrier protein (R12428, EC 2.3.1.181). Catalysed by lipoyl(octanoyl) transferase: lipB.
(4) [Glycine cleavage system H]-N6-octanoyl-L-lysine <=> Dihydrolipoylprotein. [Glycine cleavage system H]-N6-octanoyl-L-lysine + [Fe-S] cluster scaffold protein carrying a [4Fe-4S]2+ cluster + 2 S-Adenosyl-L-methionine + 2 Reduced [2Fe-2S] ferredoxin + 8 H+ <=> Dihydrolipoylprotein + [Fe-S] cluster scaffold protein + 2 Hydrogen sulfide + 4 Fe2+ + 2 L-Methionine + 2 5'-Deoxyadenosine + 2 Oxidized [2Fe-2S] ferredoxin (R12424, EC 2.8.1.8). Catalysed by lipoyl synthase: lipA.

[Thiamine salvage pathway, HMP/HET => TMP (module M00899, complete in this genome)]
(1) 5-(2-Hydroxyethyl)-4-methylthiazole <=> 4-Methyl-5-(2-phosphooxyethyl)thiazole. ATP + 5-(2-Hydroxyethyl)-4-methylthiazole <=> ADP + 4-Methyl-5-(2-phosphooxyethyl)thiazole (R04448, EC 2.7.1.50). Catalysed by hydroxyethylthiazole kinase: thiM (MTP13_08030).
(2) New starting compound: 4-Amino-5-hydroxymethyl-2-methylpyrimidine <=> 4-Amino-2-methyl-5-(phosphooxymethyl)pyrimidine. ATP + 4-Amino-5-hydroxymethyl-2-methylpyrimidine <=> ADP + 4-Amino-2-methyl-5-(phosphooxymethyl)pyrimidine (R03471, EC 2.7.1.49). Catalysed by hydroxymethylpyrimidine kinase / phosphomethylpyrimidine kinase / thiamine-phosphate diphosphorylase: MTP13_08025.
(3) 4-Amino-2-methyl-5-(phosphooxymethyl)pyrimidine <=> 4-Amino-5-hydroxymethyl-2-methylpyrimidine diphosphate. ATP + 4-Amino-2-methyl-5-(phosphooxymethyl)pyrimidine <=> ADP + 4-Amino-5-hydroxymethyl-2-methylpyrimidine diphosphate (R04509, EC 2.7.4.7). Catalysed by hydroxymethylpyrimidine kinase / phosphomethylpyrimidine kinase / thiamine-phosphate diphosphorylase: MTP13_08025.
(4) 4-Amino-5-hydroxymethyl-2-methylpyrimidine diphosphate + 4-Methyl-5-(2-phosphooxyethyl)thiazole <=> Thiamin monophosphate. 4-Amino-5-hydroxymethyl-2-methylpyrimidine diphosphate + 4-Methyl-5-(2-phosphooxyethyl)thiazole <=> Diphosphate + Thiamin monophosphate (R03223, EC 2.5.1.3). Catalysed by hydroxymethylpyrimidine kinase / phosphomethylpyrimidine kinase / thiamine-phosphate diphosphorylase: MTP13_08025.

[Serine biosynthesis, glycerate-3P => serine (module M00020, complete in this genome)]
(1) 3-Phospho-D-glycerate <=> 3-Phosphonooxypyruvate. 3-Phospho-D-glycerate + NAD+ <=> 3-Phosphonooxypyruvate + NADH + H+ (R01513, EC 1.1.1.95). Catalysed by D-3-phosphoglycerate dehydrogenase / 2-oxoglutarate reductase: MTP13_01060, MTP13_04775, serA (MTP13_12200).
(2) 3-Phosphonooxypyruvate <=> O-Phospho-L-serine. O-Phospho-L-serine + 2-Oxoglutarate <=> 3-Phosphonooxypyruvate + L-Glutamate (R04173, EC 2.6.1.52). Catalysed by phosphoserine aminotransferase: serC (MTP13_10210).
(3) O-Phospho-L-serine <=> L-Serine. O-Phospho-L-serine + H2O <=> L-Serine + Orthophosphate (R00582, EC 3.1.3.3). Catalysed by phosphoserine phosphatase: serB (MTP13_14090).

[C10-C20 isoprenoid biosynthesis, bacteria (module M00364, complete in this genome)]
(1) Dimethylallyl diphosphate + Isopentenyl diphosphate <=> Geranyl diphosphate. Dimethylallyl diphosphate + Isopentenyl diphosphate <=> Diphosphate + Geranyl diphosphate (R01658, EC 2.5.1.1). Catalysed by geranylgeranyl diphosphate synthase, type I: MTP13_15255; geranylgeranyl diphosphate synthase, type II: MTP13_03875.
(2) Geranyl diphosphate + Isopentenyl diphosphate <=> trans,trans-Farnesyl diphosphate. Geranyl diphosphate + Isopentenyl diphosphate <=> Diphosphate + trans,trans-Farnesyl diphosphate (R02003, EC 2.5.1.10). Catalysed by geranylgeranyl diphosphate synthase, type I: MTP13_15255; geranylgeranyl diphosphate synthase, type II: MTP13_03875.
(3) trans,trans-Farnesyl diphosphate + Isopentenyl diphosphate <=> Geranylgeranyl diphosphate. trans,trans-Farnesyl diphosphate + Isopentenyl diphosphate <=> Diphosphate + Geranylgeranyl diphosphate (R02061, EC 2.5.1.29). Catalysed by geranylgeranyl diphosphate synthase, type I: MTP13_15255; geranylgeranyl diphosphate synthase, type II: MTP13_03875.

[Proline biosynthesis, glutamate => proline (module M00015, complete in this genome)]
(1) L-Glutamate <=> L-Glutamyl 5-phosphate. ATP + L-Glutamate <=> ADP + L-Glutamyl 5-phosphate (R00239, EC 2.7.2.11). Catalysed by glutamate 5-kinase: proB (MTP13_13935).
(2) L-Glutamyl 5-phosphate <=> L-Glutamate 5-semialdehyde. L-Glutamate 5-semialdehyde + Orthophosphate + NADP+ <=> L-Glutamyl 5-phosphate + NADPH + H+ (R03313, EC 1.2.1.41). Catalysed by glutamate-5-semialdehyde dehydrogenase: MTP13_13940.
(3) L-Glutamate 5-semialdehyde <=> (S)-1-Pyrroline-5-carboxylate. L-Glutamate 5-semialdehyde <=> (S)-1-Pyrroline-5-carboxylate + H2O (R03314). Non-enzymatic.
(4) (S)-1-Pyrroline-5-carboxylate <=> L-Proline. L-Proline + NADP+ <=> (S)-1-Pyrroline-5-carboxylate + NADPH + H+ (R01251, EC 1.5.1.2). Catalysed by pyrroline-5-carboxylate reductase: proC (MTP13_02480).

[Arginine biosynthesis, ornithine => arginine (module M00844, complete in this genome)]
(1) Carbamoyl phosphate + L-Ornithine <=> L-Citrulline. Carbamoyl phosphate + L-Ornithine <=> Orthophosphate + L-Citrulline (R01398, EC 2.1.3.3). Catalysed by ornithine carbamoyltransferase: argF (MTP13_15705).
(2) L-Citrulline + L-Aspartate <=> N-(L-Arginino)succinate. ATP + L-Citrulline + L-Aspartate <=> AMP + Diphosphate + N-(L-Arginino)succinate (R01954, EC 6.3.4.5). Catalysed by argininosuccinate synthase: argG (MTP13_06485).
(3) N-(L-Arginino)succinate <=> L-Arginine + Fumarate. N-(L-Arginino)succinate <=> Fumarate + L-Arginine (R01086, EC 4.3.2.1). Catalysed by argininosuccinate lyase: argH (MTP13_15700).

[GDP-Man biosynthesis, Fru-6P => GDP-Man (module M01000, complete in this genome)]
(1) D-Fructose 6-phosphate <=> D-Mannose 6-phosphate. D-Mannose 6-phosphate <=> D-Fructose 6-phosphate (R00772, EC 5.3.1.8). Catalysed by mannose-6-phosphate isomerase: manA (MTP13_17125).
(2) D-Mannose 6-phosphate <=> D-Mannose 1-phosphate (R01818, EC 5.4.2.8). Catalysed by phosphomannomutase: MTP13_17080, MTP13_17490.
(3) D-Mannose 1-phosphate <=> GDP-mannose. GTP + D-Mannose 1-phosphate <=> Diphosphate + GDP-mannose (R00885, EC 2.7.7.13). Catalysed by mannose-1-phosphate guanylyltransferase: MTP13_17545.

[Cysteine biosynthesis, serine => cysteine (module M00021, complete in this genome)]
(1) L-Serine <=> O-Acetyl-L-serine. L-Serine + Acetyl-CoA <=> O-Acetyl-L-serine + CoA (R00586, EC 2.3.1.30). Catalysed by serine O-acetyltransferase: cysE (MTP13_16675).
(2) O-Acetyl-L-serine + Hydrogen sulfide <=> L-Cysteine. O-Acetyl-L-serine + Hydrogen sulfide <=> L-Cysteine + Acetate (R00897, EC 2.5.1.47). Catalysed by cysteine synthase: cysK (MTP13_16670).

[Phosphate acetyltransferase-acetate kinase pathway, acetyl-CoA => acetate (module M00579, complete in this genome)]
(1) Acetyl-CoA <=> Acetyl phosphate. Acetyl-CoA + Orthophosphate <=> CoA + Acetyl phosphate (R00230, EC 2.3.1.8). Catalysed by phosphate acetyltransferase: pta (MTP13_10385).
(2) Acetyl phosphate <=> Acetate. ATP + Acetate <=> ADP + Acetyl phosphate (R00315, EC 2.7.2.1). Catalysed by acetate kinase: MTP13_10390.

[Proline degradation, proline => glutamate (module M00970, complete in this genome)]
(1) L-Proline <=> (S)-1-Pyrroline-5-carboxylate. L-Proline + Quinone <=> (S)-1-Pyrroline-5-carboxylate + Hydroquinone (R01253, EC 1.5.5.2). Catalysed by RHH-type transcriptional regulator, proline utilization regulon repressor / proline dehydrogenase / delta 1-pyrroline-5-carboxylate dehydrogenase: MTP13_03585.
(2) (S)-1-Pyrroline-5-carboxylate <=> L-Glutamate 5-semialdehyde. L-Glutamate 5-semialdehyde <=> (S)-1-Pyrroline-5-carboxylate + H2O (R03314). Non-enzymatic.
(3) L-Glutamate 5-semialdehyde <=> L-Glutamate. L-Glutamate 5-semialdehyde + NADP+ + H2O <=> L-Glutamate + NADPH + H+ (R13148, EC 1.2.1.88). Catalysed by RHH-type transcriptional regulator, proline utilization regulon repressor / proline dehydrogenase / delta 1-pyrroline-5-carboxylate dehydrogenase: MTP13_03585.

[beta-Oxidation (module M00087, partly present)]
(1) Palmitoyl-CoA <=> trans-Hexadec-2-enoyl-CoA. Palmitoyl-CoA + FAD <=> trans-Hexadec-2-enoyl-CoA + FADH2 (R01279, EC 1.3.3.6). Catalysed by acyl-CoA oxidase: MTP13_08480.
(2) trans-Hexadec-2-enoyl-CoA <=> (S)-3-Hydroxyhexadecanoyl-CoA. Reaction R04738. No gene is listed for this step.
(3) (S)-3-Hydroxyhexadecanoyl-CoA <=> 3-Oxopalmitoyl-CoA. Reaction R04737. No gene is listed for this step.
(4) 3-Oxopalmitoyl-CoA <=> Tetradecanoyl-CoA + Acetyl-CoA. Tetradecanoyl-CoA + Acetyl-CoA <=> CoA + 3-Oxopalmitoyl-CoA (R03991, EC 2.3.1.16). Catalysed by acetyl-CoA acyltransferase: MTP13_11030, MTP13_13285.
(5) Tetradecanoyl-CoA <=> trans-Tetradec-2-enoyl-CoA. Tetradecanoyl-CoA + FAD <=> trans-Tetradec-2-enoyl-CoA + FADH2 (R03990, EC 1.3.3.6). Catalysed by acyl-CoA oxidase: MTP13_08480.
(6) trans-Tetradec-2-enoyl-CoA <=> (S)-3-Hydroxytetradecanoyl-CoA. Reaction R04740. No gene is listed for this step.
(7) (S)-3-Hydroxytetradecanoyl-CoA <=> 3-Oxotetradecanoyl-CoA. Reaction R04739. No gene is listed for this step.
(8) 3-Oxotetradecanoyl-CoA <=> Lauroyl-CoA + Acetyl-CoA. Lauroyl-CoA + Acetyl-CoA <=> CoA + 3-Oxotetradecanoyl-CoA (R03858, EC 2.3.1.16). Catalysed by acetyl-CoA acyltransferase: MTP13_11030, MTP13_13285.
(9) Lauroyl-CoA <=> 2-trans-Dodecenoyl-CoA. Lauroyl-CoA + FAD <=> 2-trans-Dodecenoyl-CoA + FADH2 (R03857, EC 1.3.3.6). Catalysed by acyl-CoA oxidase: MTP13_08480.
(10) 2-trans-Dodecenoyl-CoA <=> (S)-3-Hydroxydodecanoyl-CoA. Reaction R04170. No gene is listed for this step.
(11) (S)-3-Hydroxydodecanoyl-CoA <=> 3-Oxododecanoyl-CoA. Reaction R04741. No gene is listed for this step.
(12) 3-Oxododecanoyl-CoA <=> Decanoyl-CoA + Acetyl-CoA. Decanoyl-CoA + Acetyl-CoA <=> CoA + 3-Oxododecanoyl-CoA (R04742, EC 2.3.1.16). Catalysed by acetyl-CoA acyltransferase: MTP13_11030, MTP13_13285.
(13) Decanoyl-CoA <=> trans-Dec-2-enoyl-CoA. Decanoyl-CoA + FAD <=> trans-Dec-2-enoyl-CoA + FADH2 (R04754, EC 1.3.3.6). Catalysed by acyl-CoA oxidase: MTP13_08480.
(14) trans-Dec-2-enoyl-CoA <=> (S)-Hydroxydecanoyl-CoA. Reaction R04744. No gene is listed for this step.
(15) (S)-Hydroxydecanoyl-CoA <=> 3-Oxodecanoyl-CoA. Reaction R04743. No gene is listed for this step.
(16) 3-Oxodecanoyl-CoA <=> Octanoyl-CoA + Acetyl-CoA. Octanoyl-CoA + Acetyl-CoA <=> CoA + 3-Oxodecanoyl-CoA (R03778, EC 2.3.1.16). Catalysed by acetyl-CoA acyltransferase: MTP13_11030, MTP13_13285.
(17) Octanoyl-CoA <=> trans-Oct-2-enoyl-CoA. Octanoyl-CoA + FAD <=> trans-Oct-2-enoyl-CoA + FADH2 (R03777, EC 1.3.3.6). Catalysed by acyl-CoA oxidase: MTP13_08480.
(18) trans-Oct-2-enoyl-CoA <=> (S)-3-Hydroxyoctanoyl-CoA. Reaction R04746. No gene is listed for this step.
(19) (S)-3-Hydroxyoctanoyl-CoA <=> 3-Oxooctanoyl-CoA. Reaction R04745. No gene is listed for this step.
(20) 3-Oxooctanoyl-CoA <=> Hexanoyl-CoA + Acetyl-CoA. Hexanoyl-CoA + Acetyl-CoA <=> CoA + 3-Oxooctanoyl-CoA (R04747, EC 2.3.1.16). Catalysed by acetyl-CoA acyltransferase: MTP13_11030, MTP13_13285.
(21) Hexanoyl-CoA <=> trans-Hex-2-enoyl-CoA. Hexanoyl-CoA + FAD <=> trans-Hex-2-enoyl-CoA + FADH2 (R04751, EC 1.3.3.6). Catalysed by acyl-CoA oxidase: MTP13_08480.
(22) trans-Hex-2-enoyl-CoA <=> (S)-Hydroxyhexanoyl-CoA. Reaction R04749. No gene is listed for this step.
(23) (S)-Hydroxyhexanoyl-CoA <=> 3-Oxohexanoyl-CoA. Reaction R04748. No gene is listed for this step.
(24) 3-Oxohexanoyl-CoA <=> Butanoyl-CoA + Acetyl-CoA. Acetyl-CoA + Butanoyl-CoA <=> CoA + 3-Oxohexanoyl-CoA (R01177, EC 2.3.1.16, 2.3.1.9). Catalysed by acetyl-CoA C-acetyltransferase: MTP13_12045, MTP13_16465; acetyl-CoA acyltransferase: MTP13_11030, MTP13_13285.
(25) Butanoyl-CoA <=> Crotonoyl-CoA. Butanoyl-CoA + FAD <=> FADH2 + Crotonoyl-CoA (R01175, EC 1.3.3.6). Catalysed by acyl-CoA oxidase: MTP13_08480.
(26) Crotonoyl-CoA <=> (S)-3-Hydroxybutanoyl-CoA. (S)-3-Hydroxybutanoyl-CoA <=> Crotonoyl-CoA + H2O (R03026, EC 4.2.1.150). Catalysed by short-chain-enoyl-CoA hydratase: MTP13_01130, MTP13_07660, MTP13_11405.
(27) (S)-3-Hydroxybutanoyl-CoA <=> Acetoacetyl-CoA. Reaction R01975. No gene is listed for this step.
(28) Acetoacetyl-CoA <=> Acetyl-CoA. 2 Acetyl-CoA <=> CoA + Acetoacetyl-CoA (R00238, EC 2.3.1.16, 2.3.1.9). Catalysed by acetyl-CoA C-acetyltransferase: MTP13_12045, MTP13_16465; acetyl-CoA acyltransferase: MTP13_11030, MTP13_13285.

[Tetrahydrofolate biosynthesis, GTP => THF (module M00126, partly present)]
(1) GTP <=> Formamidopyrimidine nucleoside triphosphate. GTP + H2O <=> Formamidopyrimidine nucleoside triphosphate (R00428, EC 3.5.4.16). Catalysed by GTP cyclohydrolase IA: MTP13_08630.
